Pathway: Nitrogen cycle - Methylotenera mobilis
KEGG pathway mmb01310
Organism: Methylotenera mobilis (Prokaryotes > Bacteria > Betaproteobacteria > Methylotenera)
Genes are placed on KEGG's reference pathway by orthology. The organism may not use every step.
Class: Pathway map

[Assimilatory nitrate reduction, nitrate => ammonia (module M00531, complete in this genome)]
1. Nitrate => Nitrite. Nitrite + Acceptor + H2O <=> Nitrate + Reduced acceptor (R00798, EC 1.7.99.-). Catalysed by assimilatory nitrate reductase catalytic subunit: Mmol_1648.
2. Nitrite => Ammonia. Ammonia + 3 NAD+ + 2 H2O <=> Nitrite + 3 NADH + 3 H+ (R00787, EC 1.7.1.4). Catalysed by nitrite reductase [NAD(P)H] small subunit: Mmol_1649; nitrite reductase [NAD(P)H] large subunit: Mmol_1652. Alternatively: Ammonia + 3 NADP+ + 2 H2O <=> Nitrite + 3 NADPH + 3 H+ (R00789, EC 1.7.1.4). Catalysed by nitrite reductase [NAD(P)H] small subunit: Mmol_1649; nitrite reductase [NAD(P)H] large subunit: Mmol_1652.

[Denitrification, nitrate => nitrogen (module M00529, partly present)]
1. Nitrate => Nitrite. Reaction R00798 (Mmol_1648), as in step 1 of module M00531.
2. Nitrite => Nitric oxide. Nitric oxide + H2O + Ferricytochrome c <=> Nitrite + Ferrocytochrome c + H+ (R00783, EC 1.7.2.1). Catalysed by nitrite reductase (NO-forming): Mmol_1061. Alternatively: Nitric oxide + H2O + Oxidized azurin <=> Nitrite + Reduced azurin + H+ (R00785, EC 1.7.2.1). Catalysed by nitrite reductase (NO-forming): Mmol_1061.
3. Nitric oxide => Nitrous oxide. 2 Nitric oxide + 2 Ferrocytochrome c + 2 H+ <=> Nitrous oxide + 2 Ferricytochrome c + H2O (R00294, EC 1.7.2.5). Catalysed by nitric oxide reductase subunit C: Mmol_1050; nitric oxide reductase subunit B: Mmol_1051.
4. Nitrous oxide => Nitrogen. Reaction R02804. No gene is listed for this step.

[Modules complete in this genome]
- Assimilatory nitrate reduction, nitrate => ammonia (M00531)
